Pathway: Microbial metabolism in diverse environments - Actinobacillus genomosp. 1 (part 2 of 2)
KEGG pathway agp01120
Organism: Actinobacillus genomosp. 1 (Prokaryotes > Bacteria > other Gammaproteobacteria > Actinobacillus)
Projected from a reference pathway through KEGG orthologs, so not all of it need apply to this organism.

[Further reactions]
- L-Glutamyl-tRNA(Glu) <=> (S)-4-Amino-5-oxopentanoate. L-Glutamyl-tRNA(Glu) + NADPH + H+ <=> (S)-4-Amino-5-oxopentanoate + tRNA(Glu) + NADP+ (R04109, EC 1.2.1.70). Catalysed by glutamyl-tRNA reductase: hemA (NYR63_02195).
- (S)-4-Amino-5-oxopentanoate <=> 5-Aminolevulinate. 5-Aminolevulinate <=> (S)-4-Amino-5-oxopentanoate (R02272, EC 5.4.3.8). Catalysed by glutamate-1-semialdehyde 2,1-aminomutase: hemL (NYR63_08375).
- 5-Aminolevulinate <=> Porphobilinogen. 2 5-Aminolevulinate <=> Porphobilinogen + 2 H2O (R00036, EC 4.2.1.24). Catalysed by porphobilinogen synthase: hemB (NYR63_10940).
- Porphobilinogen <=> Hydroxymethylbilane. 4 Porphobilinogen + H2O <=> Hydroxymethylbilane + 4 Ammonia (R00084, EC 2.5.1.61). Catalysed by hydroxymethylbilane synthase: hemC (NYR63_05305).
- Hydroxymethylbilane <=> Uroporphyrinogen III. Hydroxymethylbilane <=> Uroporphyrinogen III + H2O (R03165, EC 4.2.1.75). Catalysed by uroporphyrinogen-III synthase: NYR63_05300.
- Uroporphyrinogen III <=> Precorrin 2. 2 S-Adenosyl-L-methionine + Uroporphyrinogen III <=> 2 S-Adenosyl-L-homocysteine + Precorrin 2 (R03194, EC 2.1.1.107). Catalysed by uroporphyrin-III C-methyltransferase / precorrin-2 dehydrogenase / sirohydrochlorin ferrochelatase: cysG (NYR63_10240); uroporphyrin-III C-methyltransferase: NYR63_05295.
- Precorrin 2 <=> Sirohydrochlorin. Precorrin 2 + NAD+ <=> Sirohydrochlorin + NADH + H+ (R03947, EC 1.3.1.76). Catalysed by uroporphyrin-III C-methyltransferase / precorrin-2 dehydrogenase / sirohydrochlorin ferrochelatase: cysG.
- 3-Phospho-D-glycerate <=> 3-Phosphonooxypyruvate. 3-Phospho-D-glycerate + NAD+ <=> 3-Phosphonooxypyruvate + NADH + H+ (R01513, EC 1.1.1.95). Catalysed by D-3-phosphoglycerate dehydrogenase / 2-oxoglutarate reductase: serA (NYR63_07690).
- Glycerone phosphate <=> Methylglyoxal. Glycerone phosphate <=> Methylglyoxal + Orthophosphate (R01016, EC 4.2.3.3). Catalysed by methylglyoxal synthase: mgsA (NYR63_08015).
- D-Ribose 5-phosphate <=> 5-Phospho-alpha-D-ribose 1-diphosphate. ATP + D-Ribose 5-phosphate <=> AMP + 5-Phospho-alpha-D-ribose 1-diphosphate (R01049, EC 2.7.6.1). Catalysed by ribose-phosphate pyrophosphokinase: NYR63_04080.
- Glutaconyl-1-CoA <=> Crotonoyl-CoA. Glutaconyl-1-CoA <=> Crotonoyl-CoA + CO2 (R03028, EC 1.3.8.6, 7.2.4.5). Catalysed by carboxybiotin decarboxylase: NYR63_07355.
- L-Serine <=> O-Acetyl-L-serine. L-Serine + Acetyl-CoA <=> O-Acetyl-L-serine + CoA (R00586, EC 2.3.1.30). Catalysed by serine O-acetyltransferase: cysE (NYR63_07800).
- Hydrogen sulfide + O-Acetyl-L-serine <=> Acetate + L-Cysteine. O-Acetyl-L-serine + Hydrogen sulfide <=> L-Cysteine + Acetate (R00897, EC 2.5.1.47). Catalysed by cysteine synthase: cysK (NYR63_01360).
- L-Serine <=> 5,10-Methylenetetrahydromethanopterin. L-Serine + 5,6,7,8-Tetrahydromethanopterin <=> 5,10-Methylenetetrahydromethanopterin + Glycine + H2O (R09099, EC 2.1.2.1). Catalysed by glycine hydroxymethyltransferase: NYR63_05490.
- 2-Phospho-D-glycerate <=> 3-Phospho-D-glycerate (R01518, EC 5.4.2.11). Catalysed by 2,3-bisphosphoglycerate-dependent phosphoglycerate mutase: NYR63_04535.
- alpha-D-Glucose 6-phosphate <=> beta-D-Fructose 6-phosphate (R02740, EC 5.3.1.9). Catalysed by glucose-6-phosphate isomerase: pgi.
- 4-Hydroxybenzoate <=> Phenol. 4-Hydroxybenzoate <=> Phenol + CO2 (R01238, EC 4.1.1.61). Catalysed by flavin prenyltransferase: NYR63_03745.
- Formate <=> CO2. Formate + NAD+ <=> H+ + CO2 + NADH (R00519, EC 1.17.1.9). Catalysed by formate dehydrogenase major subunit: fdnG (NYR63_04835); formate dehydrogenase iron-sulfur subunit: fdxH (NYR63_04840); formate dehydrogenase subunit gamma: NYR63_04845.
- S-(Hydroxymethyl)glutathione <=> S-Formylglutathione. S-(Hydroxymethyl)glutathione + NAD+ <=> S-Formylglutathione + NADH + H+ (R06983, EC 1.1.1.284). Catalysed by S-(hydroxymethyl)glutathione dehydrogenase / alcohol dehydrogenase: NYR63_06330.
- S-Formylglutathione <=> Formate. S-Formylglutathione + H2O <=> Formate + Glutathione (R00527, EC 3.1.2.12). Catalysed by S-formylglutathione hydrolase: fghA (NYR63_06310).
- D-Gluconic acid <=> 6-Phospho-D-gluconate. ATP + D-Gluconic acid <=> ADP + 6-Phospho-D-gluconate (R01737, EC 2.7.1.12). Catalysed by gluconokinase: NYR63_09005.
- L-Aspartate 4-semialdehyde <=> (2S,4S)-4-Hydroxy-2,3,4,5-tetrahydrodipicolinate. L-Aspartate 4-semialdehyde + Pyruvate <=> (2S,4S)-4-Hydroxy-2,3,4,5-tetrahydrodipicolinate + H2O (R10147, EC 4.3.3.7). Catalysed by 4-hydroxy-tetrahydrodipicolinate synthase: dapA (NYR63_04875).
- L-2,4-Diaminobutanoate <=> 1,3-Diaminopropane. L-2,4-Diaminobutanoate <=> 1,3-Diaminopropane + CO2 (R07650, EC 4.1.1.86). Catalysed by L-2,4-diaminobutyrate decarboxylase: ddc (NYR63_10870).
- 3-Hydroxypimeloyl-CoA <=> 3-Oxopimeloyl-CoA. 3-Hydroxypimeloyl-CoA + NAD+ <=> 3-Oxopimeloyl-CoA + NADH + H+ (R05305, EC 1.1.1.35). Catalysed by 3-hydroxyacyl-CoA dehydrogenase / enoyl-CoA hydratase / 3-hydroxybutyryl-CoA epimerase: NYR63_04815.
- 3-Oxopimeloyl-CoA <=> Glutaryl-CoA. 3-Oxopimeloyl-CoA + CoA <=> Glutaryl-CoA + Acetyl-CoA (R05586, EC 2.3.1.16). Catalysed by acetyl-CoA acyltransferase: NYR63_04810.
- 5-Hydroxyisourate <=> 5-Hydroxy-2-oxo-4-ureido-2,5-dihydro-1H-imidazole-5-carboxylate. 5-Hydroxyisourate + H2O <=> 5-Hydroxy-2-oxo-4-ureido-2,5-dihydro-1H-imidazole-5-carboxylate (R06601, EC 3.5.2.17). Catalysed by 5-hydroxyisourate hydrolase: uraH (NYR63_04405).
- Urea <=> HCO3- + Ammonia. Urea + 2 H2O <=> HCO3- + 2 Ammonia (R13420, EC 3.5.1.5). Catalysed by urease subunit alpha: ureC (NYR63_08745); urease subunit beta: ureB (NYR63_08750); urease subunit gamma: ureA (NYR63_08755).
- Ammonia <=> L-Glutamine. ATP + L-Glutamate + Ammonia <=> ADP + Orthophosphate + L-Glutamine (R00253, EC 6.3.1.2). Catalysed by glutamine synthetase: glnA (NYR63_10720).
- Dimethyl sulfide <=> Dimethyl sulfoxide. Dimethyl sulfide + Menaquinone + H2O <=> Dimethyl sulfoxide + Menaquinol (R09501, EC 1.8.5.3). Catalysed by anaerobic dimethyl sulfoxide reductase subunit A: NYR63_09045; anaerobic dimethyl sulfoxide reductase subunit B: dmsB (NYR63_09050); anaerobic dimethyl sulfoxide reductase subunit C: NYR63_09055.
- 3'-Phosphoadenylyl sulfate <=> Adenylyl sulfate. 3'-Phosphoadenylyl sulfate + H2O <=> Adenylyl sulfate + Orthophosphate (R00508, EC 3.1.3.7). Catalysed by 3'(2'), 5'-bisphosphate nucleotidase: cysQ (NYR63_06940).
- O-Succinyl-L-homoserine + Hydrogen sulfide <=> L-Homocysteine + Succinate (R01288, EC 2.5.1.48). Catalysed by cystathionine gamma-synthase: NYR63_03510.
- Hydrogen sulfide <=> Polysulfide. n Hydrogen sulfide + n Quinone <=> Polysulfide + n Hydroquinone (R10152, EC 1.8.5.4). Catalysed by sulfide:quinone oxidoreductase: NYR63_02685.
- Thiosulfate <=> Sulfite. Thiosulfate + Cyanide ion <=> Sulfite + Thiocyanate (R01931, EC 2.8.1.1). Catalysed by thiosulfate sulfurtransferase: glpE (NYR63_00425); thiosulfate sulfurtransferase: NYR63_06795.
- Carbamoyl phosphate <=> Ammonia + CO2. ATP + Ammonia + HCO3- <=> ADP + Carbamoyl phosphate + H2O (R00150, EC 2.7.2.2). Catalysed by carbamate kinase: arcC (NYR63_06975).
- D-Glucose 1-phosphate <=> UDP-glucose. UTP + D-Glucose 1-phosphate <=> Diphosphate + UDP-glucose (R00289, EC 2.7.7.9). Catalysed by UTP--glucose-1-phosphate uridylyltransferase: galU (NYR63_03345).
- O-Phospho-L-serine <=> L-Serine. O-Phospho-L-serine + H2O <=> L-Serine + Orthophosphate (R00582, EC 3.1.3.3). Catalysed by phosphoserine phosphatase: serB (NYR63_06465).
- (R)-Lactate <=> Pyruvate. (R)-Lactate + NAD+ <=> Pyruvate + NADH + H+ (R00704, EC 1.1.1.28). Catalysed by D-lactate dehydrogenase (quinone): dld (NYR63_03530).
- Ethanol <=> Acetaldehyde. Ethanol + NADP+ <=> Acetaldehyde + NADPH + H+ (R00746, EC 1.1.1.2). Catalysed by alcohol dehydrogenase (NADP+): NYR63_10985.
- Ethanol <=> Acetaldehyde. Ethanol + NAD+ <=> Acetaldehyde + NADH + H+ (R00754, EC 1.1.1.1). Catalysed by S-(hydroxymethyl)glutathione dehydrogenase / alcohol dehydrogenase: NYR63_06330; acetaldehyde dehydrogenase / alcohol dehydrogenase: adhE; alcohol dehydrogenase, propanol-preferring: adhP (NYR63_10795).
- D-Fructose 1-phosphate <=> Glycerone phosphate. D-Fructose 1-phosphate <=> Glycerone phosphate + D-Glyceraldehyde (R02568, EC 4.1.2.13). Catalysed by fructose-bisphosphate aldolase, class II: fbaA.
- alpha-D-Glucose <=> beta-D-Glucose (R01602, EC 5.1.3.3). Catalysed by aldose 1-epimerase: NYR63_05240.
- Butanal <=> Butanoyl-CoA. Butanal + CoA + NAD+ <=> Butanoyl-CoA + NADH + H+ (R01172, EC 1.2.1.10). Catalysed by acetaldehyde dehydrogenase / alcohol dehydrogenase: adhE.
- Benzoyl phosphate <=> Benzoate. Benzoyl phosphate + H2O <=> Benzoate + Orthophosphate (R01421, EC 3.6.1.7). Catalysed by acylphosphatase: NYR63_00740.
- D-Glucuronate <=> D-Fructuronate (R01482, EC 5.3.1.12). Catalysed by glucuronate isomerase: uxaC.
- Pyridoxamine <=> Pyridoxal. Pyridoxamine + H2O + Oxygen <=> Pyridoxal + Ammonia + Hydrogen peroxide (R01710, EC 1.4.3.5). Catalysed by pyridoxamine 5'-phosphate oxidase: pdxH (NYR63_11060).
- Pyridoxine <=> Pyridoxal. Pyridoxine + Oxygen <=> Pyridoxal + Hydrogen peroxide (R01711, EC 1.4.3.5). Catalysed by pyridoxamine 5'-phosphate oxidase: pdxH.
- L-Homoserine <=> O-Phospho-L-homoserine. ATP + L-Homoserine <=> ADP + O-Phospho-L-homoserine (R01771, EC 2.7.1.39). Catalysed by homoserine kinase: thrB (NYR63_01365).
- O-Phospho-L-homoserine <=> L-Threonine. O-Phospho-L-homoserine + H2O <=> L-Threonine + Orthophosphate (R01466, EC 4.2.3.1). Catalysed by threonine synthase: NYR63_01490, thrC (NYR63_08010).
- L-Homoserine <=> L-Aspartate 4-semialdehyde. L-Homoserine + NAD+ <=> L-Aspartate 4-semialdehyde + NADH + H+ (R01773, EC 1.1.1.3). Catalysed by bifunctional aspartokinase / homoserine dehydrogenase 1: thrA.
- L-Homoserine <=> L-Aspartate 4-semialdehyde. L-Homoserine + NADP+ <=> L-Aspartate 4-semialdehyde + NADPH + H+ (R01775, EC 1.1.1.3). Catalysed by bifunctional aspartokinase / homoserine dehydrogenase 1: thrA.
- L-Homoserine <=> O-Succinyl-L-homoserine. Succinyl-CoA + L-Homoserine <=> CoA + O-Succinyl-L-homoserine (R01777, EC 2.3.1.46). Catalysed by homoserine O-acetyltransferase/O-succinyltransferase: NYR63_02460.
- (S)-Lactaldehyde <=> (S)-Lactate. (S)-Lactaldehyde + NAD+ + H2O <=> (S)-Lactate + NADH + H+ (R01446, EC 1.2.1.22). Catalysed by lactaldehyde dehydrogenase / glycolaldehyde dehydrogenase: aldA.
- Trimethylamine N-oxide <=> Trimethylamine. Trimethylamine + 2 Ferricytochrome c + H2O <=> Trimethylamine N-oxide + 2 Ferrocytochrome c + 2 H+ (R02560, EC 1.7.2.3). Catalysed by trimethylamine-N-oxide reductase (cytochrome c): torA (NYR63_09865); trimethylamine-N-oxide reductase (cytochrome c): torA (NYR63_03535).
- 4-Hydroxyphenylacetate <=> 3,4-Dihydroxyphenylacetate. 4-Hydroxyphenylacetate + Oxygen + NADH + H+ <=> 3,4-Dihydroxyphenylacetate + NAD+ + H2O (R02698, EC 1.14.14.9). Catalysed by flavin reductase (NADH): hpaC (NYR63_07175).
- N-Succinyl-LL-2,6-diaminoheptanedioate <=> LL-2,6-Diaminoheptanedioate. N-Succinyl-LL-2,6-diaminoheptanedioate + H2O <=> Succinate + LL-2,6-Diaminoheptanedioate (R02734, EC 3.5.1.18). Catalysed by succinyl-diaminopimelate desuccinylase: dapE (NYR63_10395).
- LL-2,6-Diaminoheptanedioate <=> meso-2,6-Diaminoheptanedioate (R02735, EC 5.1.1.7). Catalysed by diaminopimelate epimerase: dapF (NYR63_08210).
- meso-2,6-Diaminoheptanedioate <=> L-Lysine. meso-2,6-Diaminoheptanedioate <=> L-Lysine + CO2 (R00451, EC 4.1.1.20). Catalysed by diaminopimelate decarboxylase: lysA (NYR63_08175).
- L-Fucose <=> L-Fuculose (R03163, EC 5.3.1.25, 5.3.1.3). Catalysed by L-fucose/D-arabinose isomerase: fucI (NYR63_09095).
- L-Fuculose <=> L-Fuculose 1-phosphate. ATP + L-Fuculose <=> ADP + L-Fuculose 1-phosphate (R03241, EC 2.7.1.51). Catalysed by L-fuculokinase: fucK (NYR63_09100).
- L-Fuculose 1-phosphate <=> (S)-Lactaldehyde + Glycerone phosphate. L-Fuculose 1-phosphate <=> Glycerone phosphate + (S)-Lactaldehyde (R02262, EC 4.1.2.17). Catalysed by L-fuculose-phosphate aldolase: NYR63_09110.
- D-Fructose <=> D-Fructose 1-phosphate. Protein N(pi)-phospho-L-histidine + D-Fructose <=> Protein histidine + D-Fructose 1-phosphate (R03232, EC 2.7.1.202). Catalysed by fructose PTS system EIIBC or EIIC component: NYR63_01890.
- 7-Methyl-3-oxo-6-octenoyl-CoA <=> 5-Methylhex-4-enoyl-CoA + Acetyl-CoA. 7-Methyl-3-oxo-6-octenoyl-CoA + CoA <=> 5-Methylhex-4-enoyl-CoA + Acetyl-CoA (R08091, EC 2.3.1.16). Catalysed by acetyl-CoA acyltransferase: NYR63_04810.
- (2E)-5-Methylhexa-2,4-dienoyl-CoA <=> 3-Hydroxy-5-methylhex-4-enoyl-CoA. (2E)-5-Methylhexa-2,4-dienoyl-CoA + H2O <=> 3-Hydroxy-5-methylhex-4-enoyl-CoA (R08093, EC 4.2.1.17). Catalysed by 3-hydroxyacyl-CoA dehydrogenase / enoyl-CoA hydratase / 3-hydroxybutyryl-CoA epimerase: NYR63_04815.
- 3-Hydroxy-5-methylhex-4-enoyl-CoA <=> 5-Methyl-3-oxo-4-hexenoyl-CoA. 3-Hydroxy-5-methylhex-4-enoyl-CoA + NAD+ <=> 5-Methyl-3-oxo-4-hexenoyl-CoA + NADH + H+ (R08094, EC 1.1.1.35). Catalysed by 3-hydroxyacyl-CoA dehydrogenase / enoyl-CoA hydratase / 3-hydroxybutyryl-CoA epimerase: NYR63_04815.
- 5-Methyl-3-oxo-4-hexenoyl-CoA <=> 3-Methylcrotonyl-CoA. 5-Methyl-3-oxo-4-hexenoyl-CoA + CoA <=> 3-Methylcrotonyl-CoA + Acetyl-CoA (R08095, EC 2.3.1.16). Catalysed by acetyl-CoA acyltransferase: NYR63_04810.
- O-Phospho-L-serine <=> 3-Phosphonooxypyruvate. O-Phospho-L-serine + 2-Oxoglutarate <=> 3-Phosphonooxypyruvate + L-Glutamate (R04173, EC 2.6.1.52). Catalysed by phosphoserine aminotransferase: serC (NYR63_03605).
- 2,3,4,5-Tetrahydrodipicolinate <=> (2S,4S)-4-Hydroxy-2,3,4,5-tetrahydrodipicolinate. 2,3,4,5-Tetrahydrodipicolinate + NAD+ + H2O <=> (2S,4S)-4-Hydroxy-2,3,4,5-tetrahydrodipicolinate + NADH + H+ (R04198, EC 1.17.1.8). Catalysed by 4-hydroxy-tetrahydrodipicolinate reductase: dapB (NYR63_03515).
- 2,3,4,5-Tetrahydrodipicolinate <=> (2S,4S)-4-Hydroxy-2,3,4,5-tetrahydrodipicolinate. 2,3,4,5-Tetrahydrodipicolinate + NADP+ + H2O <=> (2S,4S)-4-Hydroxy-2,3,4,5-tetrahydrodipicolinate + NADPH + H+ (R04199, EC 1.17.1.8). Catalysed by 4-hydroxy-tetrahydrodipicolinate reductase: dapB.
- 2,3,4,5-Tetrahydrodipicolinate <=> N-Succinyl-2-L-amino-6-oxoheptanedioate. Succinyl-CoA + 2,3,4,5-Tetrahydrodipicolinate + H2O <=> CoA + N-Succinyl-2-L-amino-6-oxoheptanedioate (R04365, EC 2.3.1.117). Catalysed by 2,3,4,5-tetrahydropyridine-2,6-dicarboxylate N-succinyltransferase: dapD (NYR63_10340).
- N-Succinyl-LL-2,6-diaminoheptanedioate <=> N-Succinyl-2-L-amino-6-oxoheptanedioate. N-Succinyl-LL-2,6-diaminoheptanedioate + 2-Oxoglutarate <=> N-Succinyl-2-L-amino-6-oxoheptanedioate + L-Glutamate (R04475, EC 2.6.1.17). Catalysed by acetylornithine/N-succinyldiaminopimelate aminotransferase: NYR63_01335.
- Chloroacetaldehyde <=> Chloroacetic acid. Chloroacetaldehyde + NAD+ + H2O <=> Chloroacetic acid + NADH + H+ (R05286, EC 1.2.1.3). Catalysed by aldehyde dehydrogenase (NAD+): NYR63_11070.
- trans-3-Chloro-2-propene-1-ol <=> trans-3-Chloroallyl aldehyde. trans-3-Chloro-2-propene-1-ol + NAD+ <=> trans-3-Chloroallyl aldehyde + NADH + H+ (R05233, EC 1.1.1.1). Catalysed by S-(hydroxymethyl)glutathione dehydrogenase / alcohol dehydrogenase: NYR63_06330; acetaldehyde dehydrogenase / alcohol dehydrogenase: adhE; alcohol dehydrogenase, propanol-preferring: adhP.
- trans-3-Chloroallyl aldehyde <=> trans-3-Chloroacrylic acid. trans-3-Chloroallyl aldehyde + H2O <=> trans-3-Chloroacrylic acid + 2 H+ (R05237, EC 1.2.1.3). Catalysed by aldehyde dehydrogenase (NAD+): NYR63_11070.
- cis-3-Chloro-2-propene-1-ol <=> cis-3-Chloroallyl aldehyde. cis-3-Chloro-2-propene-1-ol + NAD+ <=> cis-3-Chloroallyl aldehyde + NADH + H+ (R05234, EC 1.1.1.1). Catalysed by S-(hydroxymethyl)glutathione dehydrogenase / alcohol dehydrogenase: NYR63_06330; acetaldehyde dehydrogenase / alcohol dehydrogenase: adhE; alcohol dehydrogenase, propanol-preferring: adhP.
- cis-3-Chloroallyl aldehyde <=> cis-3-Chloroacrylic acid. cis-3-Chloroallyl aldehyde + H2O <=> cis-3-Chloroacrylic acid + 2 H+ (R05238, EC 1.2.1.3). Catalysed by aldehyde dehydrogenase (NAD+): NYR63_11070.
- Benzoylacetyl-CoA <=> Benzoyl-CoA. Benzoylacetyl-CoA + CoA <=> Benzoyl-CoA + Acetyl-CoA (R05506, EC 2.3.1.16). Catalysed by acetyl-CoA acyltransferase: NYR63_04810.
- D-Mannonate <=> 2-Dehydro-3-deoxy-D-gluconate. D-Mannonate <=> 2-Dehydro-3-deoxy-D-gluconate + H2O (R05606, EC 4.2.1.8). Catalysed by mannonate dehydratase: uxuA (NYR63_01255).
- 1-Hydroxymethylnaphthalene <=> 1-Naphthaldehyde. 1-Hydroxymethylnaphthalene + NAD+ <=> 1-Naphthaldehyde + NADH + H+ (R06917, EC 1.1.1.1). Catalysed by S-(hydroxymethyl)glutathione dehydrogenase / alcohol dehydrogenase: NYR63_06330; acetaldehyde dehydrogenase / alcohol dehydrogenase: adhE; alcohol dehydrogenase, propanol-preferring: adhP.
- (2-Naphthyl)methanol <=> 2-Naphthaldehyde. (2-Naphthyl)methanol + NAD+ <=> 2-Naphthaldehyde + NADH + H+ (R06927, EC 1.1.1.1). Catalysed by S-(hydroxymethyl)glutathione dehydrogenase / alcohol dehydrogenase: NYR63_06330; acetaldehyde dehydrogenase / alcohol dehydrogenase: adhE; alcohol dehydrogenase, propanol-preferring: adhP.
- 2,4-Diamino-6-nitrotoluene <=> 2,4-Diamino-6-hydroxylaminotoluene (R08034, EC 1.12.99.6). Catalysed by hydrogenase large subunit: hybC (NYR63_07060); hydrogenase small subunit: hybO (NYR63_07045).
- 3,24-Dioxocholest-4-en-26-oyl-CoA <=> 3-Oxochol-4-en-24-oyl-CoA. 3,24-Dioxocholest-4-en-26-oyl-CoA + CoA <=> 3-Oxochol-4-en-24-oyl-CoA + Propanoyl-CoA (R13467, EC 2.3.1.16). Catalysed by acetyl-CoA acyltransferase: NYR63_04810.
- 3,22-Dioxochol-4-en-24-oyl-CoA <=> 3-Oxopregnene-20-carboxyl-CoA. 3,22-Dioxochol-4-en-24-oyl-CoA + CoA <=> 3-Oxopregnene-20-carboxyl-CoA + Acetyl-CoA (R13471, EC 2.3.1.16). Catalysed by acetyl-CoA acyltransferase: NYR63_04810.
- 3-[(3aS,4S,5R,7aS)-5-Hydroxy-7a-methyl-1-oxooctahydro-1H-inden-4-yl]-3-oxopropanoyl-CoA <=> (3aS,4S,5R,7aS)-5-Hydroxy-7a-methyl-1-oxooctahydro-1H-indene-4-carboxyl-CoA + Acetyl-CoA. 3-[(3aS,4S,5R,7aS)-5-Hydroxy-7a-methyl-1-oxooctahydro-1H-inden-4-yl]-3-oxopropanoyl-CoA + CoA <=> (3aS,4S,5R,7aS)-5-Hydroxy-7a-methyl-1-oxooctahydro-1H-indene-4-carboxyl-CoA + Acetyl-CoA (R13479, EC 2.3.1.16). Catalysed by acetyl-CoA acyltransferase: NYR63_04810.
- 9-Carboxy-6-methyl-3,7-dioxononanoyl-CoA <=> 7-Carboxy-4-methyl-5-oxoheptanoyl-CoA. 9-Carboxy-6-methyl-3,7-dioxononanoyl-CoA + CoA <=> 7-Carboxy-4-methyl-5-oxoheptanoyl-CoA + Acetyl-CoA (R13483, EC 2.3.1.16). Catalysed by acetyl-CoA acyltransferase: NYR63_04810.

[Other genes on the map]
- fucU (NYR63_09105): L-fucose mutarotase [K02431; EC 5.1.3.29]
- NYR63_09870: pentahemic C cytochrome [K03532]
- torD (NYR63_09860): molecular chaperone TorD [K03533]
- fdx (NYR63_04950): ISC system 2Fe-2S type ferredoxin [K04755]
- NYR63_03540: NapC/NirT family cytochrome c [K07821]

[Modules complete in this genome]
- Pentose phosphate pathway (Pentose phosphate cycle) (M00004)
- Pentose phosphate pathway, oxidative phase, glucose-6P => ribulose-5P (M00006)
- Pentose phosphate pathway, non-oxidative phase, fructose-6P => ribose-5P (M00007)
- Ascorbate degradation, ascorbate => D-xylulose-5P (M00550)
- Phosphate acetyltransferase-acetate kinase pathway, acetyl-CoA => acetate (M00579)
- CAM (Crassulacean acid metabolism), dark (M00168)
